Arginine and proline metabolism in an organism or community that the file does not name
Subsystem of ATLASmodel_new (apachecolab/GEM-Generation-Pipeline), a genome-scale metabolic model of an organism or community that the file does not name. It holds 84 reactions.
The model file names no subsystems; reactions are grouped by the subsystem or pathway that their identifiers have in BiGG, VMH, KEGG or MetaCyc, so a group may be only a fragment of its pathway.

1. R1117
   NADPH + H+ + 4-Oxoproline <-> NADP+|NADP|Nicotinamideadenine dinucleotide phosphate|beta-Nicotinamideadenine dinucleotide phosphate|TPN|Triphosphopyridinenucleotide| + cis-4-Hydroxy-L-proline

2. R1996
   H2O + NADP+|NADP|Nicotinamideadenine dinucleotide phosphate|beta-Nicotinamideadenine dinucleotide phosphate|TPN|Triphosphopyridinenucleotide| + gamma-Glutamyl-gamma-aminobutyraldehyde <-> NADPH + H+ + 4-(L-gamma-Glutamylamino)butanoate

3. R1865
   H2O + NAD+|NAD|Nicotinamideadenine dinucleotide|DPN|Diphosphopyridinenucleotide|Nadide| + gamma-Glutamyl-gamma-aminobutyraldehyde <-> NADH|DPNH|Reducednicotinamide adenine dinucleotide| + H+ + 4-(L-gamma-Glutamylamino)butanoate

4. R129642
   H2O + 4-(L-gamma-Glutamylamino)butanoate <-> L-Glutamate + 4-Aminobutanoate

5. R1920
   H2O + NAD+|NAD|Nicotinamideadenine dinucleotide|DPN|Diphosphopyridinenucleotide|Nadide| + L-Glutamate 5-semialdehyde <-> NADH|DPNH|Reducednicotinamide adenine dinucleotide| + L-Glutamate + H+

6. R41296
   Acetyl-CoA|Acetylcoenzyme A| + L-Glutamate <-> CoA|CoenzymeA|CoA-SH| + N-Acetyl-L-glutamate

7. R41272
   Acetyl-CoA|Acetylcoenzyme A| + Putrescine <-> CoA|CoenzymeA|CoA-SH| + N-Acetylputrescine

8. R41408
   L-Arginine + Succinyl-CoA <-> CoA|CoenzymeA|CoA-SH| + N2-Succinyl-L-arginine

9. R41481
   Putrescine + p-Coumaroyl-CoA <-> CoA|CoenzymeA|CoA-SH| + p-Coumaroylputrescine

10. R41482
   Putrescine + Feruloyl-CoA <-> CoA|CoenzymeA|CoA-SH| + Feruloylputrescine

11. R41503
   Agmatine + p-Coumaroyl-CoA <-> CoA|CoenzymeA|CoA-SH| + p-Coumaroylagmatine

12. R41504
   Agmatine + Feruloyl-CoA <-> CoA|CoenzymeA|CoA-SH| + Feruloylagmatine

13. R8760
   H2O + Oxygen + N-Acetylputrescine <-> Ammonia + Hydrogen peroxide|H2O2|Oxydol| + N4-Acetylaminobutanal

14. R8391
   H2O + Oxygen + gamma-L-Glutamylputrescine <-> Ammonia + Hydrogen peroxide|H2O2|Oxydol| + gamma-Glutamyl-gamma-aminobutyraldehyde

15. R8570
   H2O + Oxygen + Putrescine <-> Ammonia + Hydrogen peroxide|H2O2|Oxydol| + 4-Aminobutyraldehyde

16. R8591
   H2O + Oxygen + Spermidine <-> Hydrogen peroxide|H2O2|Oxydol| + 4-Aminobutyraldehyde + 1,3-Diaminopropane

17. R8592
   H2O + Oxygen + Spermidine <-> Hydrogen peroxide|H2O2|Oxydol| + Putrescine + 3-Aminopropanal

18. R7560
   H2O + NADP+|NADP|Nicotinamideadenine dinucleotide phosphate|beta-Nicotinamideadenine dinucleotide phosphate|TPN|Triphosphopyridinenucleotide| + Carboxyspermidine <-> NADPH + H+ + Putrescine + L-Aspartate 4-semialdehyde

19. R47774
   Pyruvate + Putrescine <-> L-Alanine + 4-Aminobutyraldehyde

20. R47759
   Pyruvate + L-Arginine <-> L-Alanine + 5-Guanidino-2-oxopentanoate

21. R131284
   5-Guanidino-2-oxopentanoate <-> CO2 + 4-Guanidinobutanal

22. R1935
   H2O + NAD+|NAD|Nicotinamideadenine dinucleotide|DPN|Diphosphopyridinenucleotide|Nadide| + 4-Guanidinobutanal <-> NADH|DPNH|Reducednicotinamide adenine dinucleotide| + H+ + 4-Guanidinobutanoate

23. R338
   NADH|DPNH|Reducednicotinamide adenine dinucleotide| + H+ + 4-Oxoproline <-> NAD+|NAD|Nicotinamideadenine dinucleotide|DPN|Diphosphopyridinenucleotide|Nadide| + cis-4-Hydroxy-L-proline

24. R1706
   H2O + NAD+|NAD|Nicotinamideadenine dinucleotide|DPN|Diphosphopyridinenucleotide|Nadide| + L-4-Hydroxyglutamate semialdehyde <-> NADH|DPNH|Reducednicotinamide adenine dinucleotide| + H+ + 4-Hydroxy-L-glutamate

25. R48149
   L-Aspartate + 4-Hydroxy-2-oxoglutarate <-> Oxaloacetate + 4-Hydroxy-L-glutamate

26. R1803
   H2O + NAD+|NAD|Nicotinamideadenine dinucleotide|DPN|Diphosphopyridinenucleotide|Nadide| + N-Succinyl-L-glutamate 5-semialdehyde <-> NADH|DPNH|Reducednicotinamide adenine dinucleotide| + H+ + N-Succinyl-L-glutamate

27. R1804
   H2O + NAD+|NAD|Nicotinamideadenine dinucleotide|DPN|Diphosphopyridinenucleotide|Nadide| + N4-Acetylaminobutanal <-> NADH|DPNH|Reducednicotinamide adenine dinucleotide| + H+ + 4-Acetamidobutanoate

28. R130007
   H2O + 4-Acetamidobutanoate <-> Acetate + 4-Aminobutanoate

29. R1921
   H2O + NAD+|NAD|Nicotinamideadenine dinucleotide|DPN|Diphosphopyridinenucleotide|Nadide| + 4-Aminobutyraldehyde <-> NADH|DPNH|Reducednicotinamide adenine dinucleotide| + H+ + 4-Aminobutanoate

30. R2050
   H2O + NADP+|NADP|Nicotinamideadenine dinucleotide phosphate|beta-Nicotinamideadenine dinucleotide phosphate|TPN|Triphosphopyridinenucleotide| + 4-Aminobutyraldehyde <-> NADPH + H+ + 4-Aminobutanoate

31. R129881
   H2O + Homocarnosine <-> L-Histidine + 4-Aminobutanoate

32. R134480
   ATP + L-Histidine + 4-Aminobutanoate <-> ADP + Orthophosphate + Homocarnosine

33. R130411
   H2O + 4-Guanidinobutanoate <-> Urea + 4-Aminobutanoate

34. R130408
   H2O + L-Arginine <-> L-Ornithine + Urea

35. R27322
   Orthophosphate + L-Citrulline <-> L-Ornithine + Carbamoyl phosphate

36. R27329
   Orthophosphate + N-Acetyl-L-citrulline <-> Carbamoyl phosphate + N-Acetylornithine

37. R27333
   Orthophosphate + N-Succinyl-L-citrulline <-> Carbamoyl phosphate + N2-Succinyl-L-ornithine

38. R48018
   2-Oxoglutarate + N2-Succinyl-L-ornithine <-> L-Glutamate + N-Succinyl-L-glutamate 5-semialdehyde

39. R47945
   2-Oxoglutarate + Putrescine <-> L-Glutamate + 4-Aminobutyraldehyde

40. R47954
   2-Oxoglutarate + N-Acetylornithine <-> L-Glutamate + N-Acetyl-L-glutamate 5-semialdehyde

41. R2515
   NADP+|NADP|Nicotinamideadenine dinucleotide phosphate|beta-Nicotinamideadenine dinucleotide phosphate|TPN|Triphosphopyridinenucleotide| + Orthophosphate + N-Acetyl-L-glutamate 5-semialdehyde <-> NADPH + H+ + N-Acetyl-L-glutamate 5-phosphate

42. R60123
   ATP + N-Acetyl-L-glutamate <-> ADP + N-Acetyl-L-glutamate 5-phosphate

43. R47961
   2-Oxoglutarate + L-Ornithine <-> L-Glutamate + L-Glutamate 5-semialdehyde

44. R2514
   NADP+|NADP|Nicotinamideadenine dinucleotide phosphate|beta-Nicotinamideadenine dinucleotide phosphate|TPN|Triphosphopyridinenucleotide| + Orthophosphate + L-Glutamate 5-semialdehyde <-> NADPH + H+ + L-Glutamyl 5-phosphate

45. R60009
   ATP + L-Glutamate <-> ADP + L-Glutamyl 5-phosphate

46. R9170
   L-Glutamate 5-semialdehyde <-> H2O + (S)-1-Pyrroline-5-carboxylate

47. R9190
   NAD+|NAD|Nicotinamideadenine dinucleotide|DPN|Diphosphopyridinenucleotide|Nadide| + L-Proline <-> NADH|DPNH|Reducednicotinamide adenine dinucleotide| + H+ + (S)-1-Pyrroline-5-carboxylate

48. R9211
   NADP+|NADP|Nicotinamideadenine dinucleotide phosphate|beta-Nicotinamideadenine dinucleotide phosphate|TPN|Triphosphopyridinenucleotide| + L-Proline <-> NADPH + H+ + (S)-1-Pyrroline-5-carboxylate

49. R7297
   H2O + NAD+|NAD|Nicotinamideadenine dinucleotide|DPN|Diphosphopyridinenucleotide|Nadide| + D-Octopine <-> NADH|DPNH|Reducednicotinamide adenine dinucleotide| + Pyruvate + L-Arginine + H+

50. R137807
   (4R)-4-Hydroxy-2-oxoglutarate <-> Pyruvate + Glyoxylate

51. R9189
   NAD+|NAD|Nicotinamideadenine dinucleotide|DPN|Diphosphopyridinenucleotide|Nadide| + L-Proline <-> NADH|DPNH|Reducednicotinamide adenine dinucleotide| + H+ + 1-Pyrroline-2-carboxylate

52. R9169
   5-Amino-2-oxopentanoic acid <-> H2O + 1-Pyrroline-2-carboxylate

53. R9210
   NADP+|NADP|Nicotinamideadenine dinucleotide phosphate|beta-Nicotinamideadenine dinucleotide phosphate|TPN|Triphosphopyridinenucleotide| + L-Proline <-> NADPH + H+ + 1-Pyrroline-2-carboxylate

54. R9647
   Oxygen + L-Proline <-> Hydrogen peroxide|H2O2|Oxydol| + 1-Pyrroline-2-carboxylate

55. R8640
   H2O + Oxygen + Spermine <-> Hydrogen peroxide|H2O2|Oxydol| + Spermidine + 3-Aminopropanal

56. R9665
   Oxygen + cis-4-Hydroxy-L-proline <-> Hydrogen peroxide|H2O2|Oxydol| + 1-Pyrroline-4-hydroxy-2-carboxylate

57. R9172
   2-Oxo-4-hydroxy-5-aminovalerate <-> H2O + 1-Pyrroline-4-hydroxy-2-carboxylate

58. R131361
   Carboxyspermidine <-> CO2 + Spermidine

59. R9193
   NAD+|NAD|Nicotinamideadenine dinucleotide|DPN|Diphosphopyridinenucleotide|Nadide| + cis-4-Hydroxy-L-proline <-> NADH|DPNH|Reducednicotinamide adenine dinucleotide| + H+ + L-1-Pyrroline-3-hydroxy-5-carboxylate

60. R9171
   L-4-Hydroxyglutamate semialdehyde <-> H2O + L-1-Pyrroline-3-hydroxy-5-carboxylate

61. R9219
   NADP+|NADP|Nicotinamideadenine dinucleotide phosphate|beta-Nicotinamideadenine dinucleotide phosphate|TPN|Triphosphopyridinenucleotide| + cis-4-Hydroxy-L-proline <-> NADPH + H+ + L-1-Pyrroline-3-hydroxy-5-carboxylate

62. R7742
   H2O + NADP+|NADP|Nicotinamideadenine dinucleotide phosphate|beta-Nicotinamideadenine dinucleotide phosphate|TPN|Triphosphopyridinenucleotide| + Nopaline <-> NADPH + 2-Oxoglutarate + L-Arginine + H+

63. R137671
   2-Oxoglutarate + L-erythro-4-Hydroxyglutamate <-> L-Glutamate + (4R)-4-Hydroxy-2-oxoglutarate

64. R130184
   L-Glutamate + Succinate <-> H2O + N-Succinyl-L-glutamate

65. R134672
   ATP + L-Glutamate + Putrescine <-> ADP + Orthophosphate + gamma-L-Glutamylputrescine

66. R11753
   Oxygen + L-Arginine <-> H2O + CO2 + 4-Guanidinobutanamide

67. R130023
   H2O + 4-Guanidinobutanamide <-> Ammonia + 4-Guanidinobutanoate

68. R60450
   ATP + L-Arginine <-> ADP + L-Arginine phosphate

69. R130447
   H2O + L-Arginine <-> Ammonia + L-Citrulline

70. R129630
   H2O + N-Acetyl-L-citrulline <-> Acetate + L-Citrulline

71. R129853
   H2O + N-Acetylornithine <-> Acetate + L-Ornithine

72. R129984
   H2O + N-Acetylputrescine <-> Acetate + Putrescine

73. R130350
   H2O + N-Carbamoylputrescine <-> CO2 + Ammonia + Putrescine

74. R130409
   H2O + Agmatine <-> Urea + Putrescine

75. R131308
   L-Ornithine <-> CO2 + Putrescine

76. R134530
   ATP + Urea + HCO3-|Bicarbonate|Hydrogencarbonate|Acidcarbonate| <-> ADP + Orthophosphate + Urea-1-carboxylate

77. R131305
   L-Arginine <-> CO2 + Agmatine

78. R130448
   H2O + Agmatine <-> Ammonia + N-Carbamoylputrescine

79. R7561
   H2O + NADP+|NADP|Nicotinamideadenine dinucleotide phosphate|beta-Nicotinamideadenine dinucleotide phosphate|TPN|Triphosphopyridinenucleotide| + Carboxynorspermidine <-> NADPH + H+ + L-Aspartate 4-semialdehyde + 1,3-Diaminopropane

80. R60451
   ADP + Phosphocreatine <-> ATP + Creatine

81. R129872
   H2O + Creatinine <-> Creatine

82. R60453
   ATP + Guanidinoacetate <-> ADP + Phosphoguanidinoacetate

83. R130357
   H2O + N-Carbamoylsarcosine <-> CO2 + Ammonia + Sarcosine

84. R131362
   Carboxynorspermidine <-> CO2 + Norspermidine